Malus_domestica_SEED_model (dengxiao01/model_contorl): cis-vaccenate biosynthesis
Organism: Malus domestica
3 reactions and 14 genes.
The model file names no subsystems; reactions are grouped by the subsystem or pathway that their identifiers have in BiGG, VMH, KEGG or MetaCyc, so a group may be only a fragment of its pathway.

reaction | equation | compartment | EC | gene rule | PMID
RXN-9555 | H2O + Cis-vaccenoyl-ACPs ⇌ H+ + ACP + (11Z)-octadec-11-enoate | stroma_0 | 3.1.2.14 | MDP0000298759 or MDP0000951278 or MDP0000912251 or MDP0000294705 or MDP0000943090 or MDP0000200228 | -
FabF_d0 | CO2 + ACP + 3-oxo-cis-vaccenoyl-ACPs → Malonyl-acyl-carrierprotein- + O-(S-9Z-hexadecenoylpantetheine-4'-phosphoryl)-L-serine residue | stroma_0 | 2.3.1.179 | MDP0000250127 or MDP0000189976 or MDP0000074417 | -
1.3.1.9-RXN | NAD + Cis-vaccenoyl-ACPs ⇌ NADH + H+ + a ( 2-trans-11-cis)-octadeca-2,11-dienoyl-[acyl-carrier protein] | stroma_0 | 1.3.1.9 | MDP0000350866 or MDP0000234133 or MDP0000207724 or MDP0000160972 or MDP0000327231 | -